328812.0 (lanl/friendlyNets): ubiquinol-8 biosynthesis (eukaryotic)
Organism: Parabacteroides goldsteinii
3 reactions.
The model file names no subsystems; reactions are grouped by the subsystem or pathway that their identifiers have in BiGG, VMH, KEGG or MetaCyc, so a group may be only a fragment of its pathway.

reaction | equation | compartment | EC | gene rule | PMID
RXN-9277 | NADPH + O2 + H+ + 3-Octaprenyl-4-hydroxybenzoate -> 3,4-dihydroxy-5-all-trans-octaprenylbenzoate + H2O + NADP | cytosol | 1.14.13.- | - | -
3-octaprenyl-4,5-dihydroxybenzoate methyltransferase | S-Adenosyl-L-methionine + 3,4-dihydroxy-5-all-trans-octaprenylbenzoate -> S-Adenosyl-homocysteine + H+ + 3-(3,7,11,15,19,23-octamethyltetracosa-2,6,10,14,18,22-hexaenyl) -4-hydroxy-5-methoxy-benzoic acid | cytosol | 2.1.1.114 | - | -
RXN-9283 | 3-(3,7,11,15,19,23-octamethyltetracosa-2,6,10,14,18,22-hexaenyl) -4-hydroxy-5-methoxy-benzoic acid + H+ -> CO2 + 2-Octaprenyl-6-methoxyphenol | cytosol | 4.1.1.- | - | -